One subsystem of AGORA2 Lachnoclostridium nov ERR1022276, a genome-scale metabolic model of Lachnoclostridium nov ERR1022276, version 2.01: 5 reactions and 6 genes.
Reactions are grouped by the subsystem they have in other AGORA2 strains.

1. Galactitol-1-phosphate dehydrogenase, EC 1.1.1.251
   Galactitol 1-phosphate + NAD+ <=> H+ + NADH + D-Tagatose 6-phosphate  (cytoplasm)
   Genes: ERR1022276.contigs.RAST.CDS.2690

2. b-galactosidase, EC 3.2.1.23
   H2O + Lactose => D-Galactose + D-glucose  (cytoplasm)
   Genes: ERR1022276.contigs.RAST.CDS.865 or ERR1022276.contigs.RAST.CDS.2451

3. Galactokinase, EC 2.7.1.6
   ATP + D-Galactose => ADP + D-galactopyranose 1-phosphate + H+  (cytoplasm)
   Genes: ERR1022276.contigs.RAST.CDS.1382

4. Galactose-1-Phosphate Uridylyltransferase, EC 2.7.7.10, 2.7.7.64
   D-galactopyranose 1-phosphate + H+ + UTP <=> Diphosphate + UDP-D-galactose(2-)  (cytoplasm)
   Genes: ERR1022276.contigs.RAST.CDS.1381

5. UDPglucose 4-Epimerase, EC 5.1.3.2
   UDPglucose <=> UDP-D-galactose(2-)  (cytoplasm)
   Genes: ERR1022276.contigs.RAST.CDS.823

Subsystem: Galactose metabolism